Organism: Homo sapiens
Category: Metabolic

## Description
A triglyceride (TG, triacylglycerol, TAG, or triacylglyceride) is an ester derived from glycerol and three fatty acids. Triglycerides are the main constituents of body fat in humans and other animals, as well as vegetable fat. They are also present in the blood to enable the bidirectional transference of adipose fat and blood glucose from the liver, and are a major component of human skin oils. (Wikipedia) De novo biosynthesis of triglycerides is also known as the phosphatidic acid pathway, and it is mainly associated with the liver and adipose tissue. All membrane-localized enzymes are coloured dark green in the image. First, dihydroxyacetone phosphate (or glycerone phosphate) from glycolysis is used by the cytosolic enzyme glycerol-3-phosphate dehydrogenase [NAD(+)] to synthesize sn-glycerol 3-phosphate. Second, the mitochondrial outer membrane enzyme glycerol-3-phosphate acyltransferase esterifies an acyl-group to the sn-1 position of sn-glycerol 3-phosphate to form 1-acyl-sn-glycerol 3-phosphate (lysophosphatidic acid or LPA). The next three steps are localized to the endoplasmic reticulum membrane. The enzyme 1-acyl-sn-glycerol-3-phosphate acyltransferase converts LPA into phosphatidic acid (1,2-diacyl-sn-glycerol 3-phosphate) by esterifying an acyl-group to the sn-2 position of the glycerol backbone. Next, magnesium-dependent phosphatidate phosphatase catalyzes the conversion of phosphatidic acid into diacylglycerol. Last, the enzyme diacylglycerol O-acyltransferase synthesizes triacylglycerol from diacylglycerol and a fatty acyl-CoA.

## Proteins
Glycerol-3-phosphate acyltransferase 1, mitochondrial (GPAM, Q9HCL2); Glycerol-3-phosphate dehydrogenase [NAD(+)], cytoplasmic (GPD1, P21695); 1-acyl-sn-glycerol-3-phosphate acyltransferase alpha (AGPAT1, Q99943); Diacylglycerol O-acyltransferase 1 (DGAT1, O75907); Phosphatidate phosphatase LPIN1 (LPIN1, Q14693)

## Metabolites
Coenzyme A; DG(22:1(13Z)/22:5(4Z,7Z,10Z,13Z,16Z)/0:0); Dihydroxyacetone phosphate; Eicosapentaenoyl-CoA; Erucoyl-CoA; Glycerol 3-phosphate; Hydrogen Ion; LPA(22:1(13Z)/0:0); NAD; NADH; Osbondoyl-CoA; PA(22:1(13Z)/22:5(4Z,7Z,10Z,13Z,16Z)); Phosphate; TG(22:1(13Z)/22:5(4Z,7Z,10Z,13Z,16Z)/20:5(5Z,8Z,11Z,14Z,17Z)); Water

## Reactions
1. NADH + Dihydroxyacetone phosphate + Hydrogen Ion => NAD + Glycerol 3-phosphate; enzyme: Glycerol-3-phosphate dehydrogenase [NAD(+)], cytoplasmic (GPD1)
2. Glycerol 3-phosphate + Erucoyl-CoA => Coenzyme A + LPA(22:1(13Z)/0:0); enzyme: Glycerol-3-phosphate acyltransferase 1, mitochondrial (GPAM)
3. LPA(22:1(13Z)/0:0) + Osbondoyl-CoA => Coenzyme A + PA(22:1(13Z)/22:5(4Z,7Z,10Z,13Z,16Z)); enzyme: 1-acyl-sn-glycerol-3-phosphate acyltransferase alpha (AGPAT1)
4. Water + PA(22:1(13Z)/22:5(4Z,7Z,10Z,13Z,16Z)) => DG(22:1(13Z)/22:5(4Z,7Z,10Z,13Z,16Z)/0:0) + Phosphate; enzyme: Phosphatidate phosphatase LPIN1 (LPIN1)
5. Eicosapentaenoyl-CoA + DG(22:1(13Z)/22:5(4Z,7Z,10Z,13Z,16Z)/0:0) => Coenzyme A + TG(22:1(13Z)/22:5(4Z,7Z,10Z,13Z,16Z)/20:5(5Z,8Z,11Z,14Z,17Z)); enzyme: Diacylglycerol O-acyltransferase 1 (DGAT1)

## Linked pathways
Glycolysis via Dihydroxyacetone phosphate

## References
PMID 18238778, PMID 21873652, PMID 16214399, PMID 8944226, PMID 24549054, PMID 7772607, PMID 14702039, PMID 17974005

Pathway: De Novo Triacylglycerol Biosynthesis TG(22:1(13Z)/22:5(4Z,7Z,10Z,13Z,16Z)/20:5(5Z,8Z,11Z,14Z,17Z)) (SMP0023690, PW024565)